Carbon metabolism - Corallococcus coralloides
KEGG pathway ccx01200
Organism: Corallococcus coralloides (Prokaryotes > Bacteria > Myxococcota > Corallococcus)
Genes are placed on KEGG's reference pathway by orthology. The organism may not use every step.
Class: Pathway map

Carbon metabolism is the most basic aspect of life. This map presents an overall view of central carbon metabolism, where the number of carbons is shown for each compound denoted by a circle, excluding a cofactor (CoA, CoM, THF, or THMPT) that is replaced by an asterisk. The map contains carbon utilization pathways of glycolysis (map00010), pentose phosphate pathway (map00030), and citrate cycle (map00020), and six known carbon fixation pathways (map00710 and map00720) as well as some pathways of methane metabolism (map00680). The six carbon fixation pathways are: (1) reductive pentose phosphate cycle (Calvin cycle) in plants and cyanobacteria that perform oxygenic photosynthesis, (2) reductive citrate cycle in photosynthetic green sulfur bacteria and some chemolithoautotrophs, (3) 3-hydroxypropionate bi-cycle in photosynthetic green nonsulfur bacteria, two variants of 4-hydroxybutyrate pathways in Crenarchaeota called (4) hydroxypropionate-hydroxybutyrate cycle and (5) dicarboxylate-hydroxybutyrate cycle, and (6) reductive acetyl-CoA pathway in methanogenic bacteria.

Pentose phosphate pathway (Pentose phosphate cycle) (module M00004, complete in this genome):
1. beta-D-Glucose 6-phosphate => D-Glucono-1,5-lactone 6-phosphate. beta-D-Glucose 6-phosphate + NADP+ <=> D-Glucono-1,5-lactone 6-phosphate + NADPH + H+ (R02736, EC 1.1.1.363, 1.1.1.49). Catalysed by glucose-6-phosphate 1-dehydrogenase: zwf (COCOR_00908). Alternatively: beta-D-Glucose 6-phosphate + NAD+ <=> D-Glucono-1,5-lactone 6-phosphate + NADH + H+ (R10907, EC 1.1.1.363). Catalysed by glucose-6-phosphate 1-dehydrogenase: zwf.
2. D-Glucono-1,5-lactone 6-phosphate => 6-Phospho-D-gluconate. D-Glucono-1,5-lactone 6-phosphate + H2O <=> 6-Phospho-D-gluconate (R02035, EC 3.1.1.31). Catalysed by 6-phosphogluconolactonase: pgl (COCOR_00907).
3. 6-Phospho-D-gluconate => D-Ribulose 5-phosphate. 6-Phospho-D-gluconate + NADP+ <=> D-Ribulose 5-phosphate + CO2 + NADPH + H+ (R01528, EC 1.1.1.44). Catalysed by 6-phosphogluconate dehydrogenase: gnd (COCOR_00906). Alternatively: 6-Phospho-D-gluconate + NAD+ <=> D-Ribulose 5-phosphate + CO2 + NADH + H+ (R10221, EC 1.1.1.343). Catalysed by 6-phosphogluconate dehydrogenase: gnd.
4. D-Ribulose 5-phosphate <=> D-Xylulose 5-phosphate (R01529, EC 5.1.3.1). Catalysed by ribulose-phosphate 3-epimerase: rpe (COCOR_06911).
5. From the product of step 3: D-Ribulose 5-phosphate <=> D-Ribose 5-phosphate. D-Ribose 5-phosphate <=> D-Ribulose 5-phosphate (R01056, EC 5.3.1.6). Catalysed by ribose 5-phosphate isomerase A: rpiA (COCOR_06641); ribose 5-phosphate isomerase B: rpiB (COCOR_02629).
6. D-Ribose 5-phosphate + D-Xylulose 5-phosphate <=> Sedoheptulose 7-phosphate + D-Glyceraldehyde 3-phosphate. Sedoheptulose 7-phosphate + D-Glyceraldehyde 3-phosphate <=> D-Ribose 5-phosphate + D-Xylulose 5-phosphate (R01641, EC 2.2.1.1). Catalysed by transketolase: tktB (COCOR_02062), dxs1 (COCOR_02063), tkt1 (COCOR_06741), tkt (COCOR_07941).
7. Sedoheptulose 7-phosphate + D-Glyceraldehyde 3-phosphate <=> D-Erythrose 4-phosphate + D-Fructose 6-phosphate (R08575, EC 2.2.1.2). Catalysed by transaldolase: tal (COCOR_06469), tal2 (COCOR_06742).
8. D-Erythrose 4-phosphate + D-Xylulose 5-phosphate <=> D-Fructose 6-phosphate + D-Glyceraldehyde 3-phosphate. D-Fructose 6-phosphate + D-Glyceraldehyde 3-phosphate <=> D-Erythrose 4-phosphate + D-Xylulose 5-phosphate (R01067, EC 2.2.1.1). Catalysed by transketolase: tktB, dxs1, tkt1, tkt.
9. D-Fructose 6-phosphate <=> alpha-D-Glucose 6-phosphate. alpha-D-Glucose 6-phosphate <=> D-Fructose 6-phosphate (R13199, EC 5.3.1.9). Catalysed by glucose-6-phosphate isomerase: pgi (COCOR_07488).
10. alpha-D-Glucose 6-phosphate <=> beta-D-Glucose 6-phosphate (R02739, EC 5.3.1.9). Catalysed by glucose-6-phosphate isomerase: pgi.

Glycolysis (Embden-Meyerhof pathway), glucose => pyruvate (module M00001, complete in this genome):
1. alpha-D-Glucose => alpha-D-Glucose 6-phosphate. ATP + alpha-D-Glucose <=> ADP + alpha-D-Glucose 6-phosphate (R01786, EC 2.7.1.2). Catalysed by glucokinase: glkA (COCOR_00984), glcK (COCOR_07093).
2. alpha-D-Glucose 6-phosphate <=> D-Fructose 6-phosphate. Reaction R13199 (pgi), as in step 9 of module M00004.
3. D-Fructose 6-phosphate => D-Fructose 1,6-bisphosphate. ATP + D-Fructose 6-phosphate <=> ADP + D-Fructose 1,6-bisphosphate (R00756, EC 2.7.1.11). Catalysed by 6-phosphofructokinase 1: pfkA1 (COCOR_03924), pfkA (COCOR_06991).
4. D-Fructose 1,6-bisphosphate <=> Glycerone phosphate + D-Glyceraldehyde 3-phosphate (R01068, EC 4.1.2.13). Catalysed by fructose-bisphosphate aldolase, class I: COCOR_01449; fructose-bisphosphate aldolase, class I: fba2 (COCOR_04259).
5. Glycerone phosphate <=> D-Glyceraldehyde 3-phosphate. D-Glyceraldehyde 3-phosphate <=> Glycerone phosphate (R01015, EC 5.3.1.1). Catalysed by triosephosphate isomerase (TIM): tpiA (COCOR_05244).
6. D-Glyceraldehyde 3-phosphate <=> 3-Phospho-D-glyceroyl phosphate. D-Glyceraldehyde 3-phosphate + Orthophosphate + NAD+ <=> 3-Phospho-D-glyceroyl phosphate + NADH + H+ (R01061, EC 1.2.1.12). Catalysed by glyceraldehyde 3-phosphate dehydrogenase (phosphorylating): gapA (COCOR_05246).
7. 3-Phospho-D-glyceroyl phosphate <=> 3-Phospho-D-glycerate. ATP + 3-Phospho-D-glycerate <=> ADP + 3-Phospho-D-glyceroyl phosphate (R01512, EC 2.7.2.3). Catalysed by phosphoglycerate kinase: pgk (COCOR_05245).
8. 3-Phospho-D-glycerate <=> 2-Phospho-D-glycerate. 2-Phospho-D-glycerate <=> 3-Phospho-D-glycerate (R01518, EC 5.4.2.11). Catalysed by 2,3-bisphosphoglycerate-dependent phosphoglycerate mutase: gpmA (COCOR_02056); 2,3-bisphosphoglycerate-dependent phosphoglycerate mutase: cobC (COCOR_06767).
9. 2-Phospho-D-glycerate <=> Phosphoenolpyruvate. 2-Phospho-D-glycerate <=> Phosphoenolpyruvate + H2O (R00658, EC 4.2.1.11). Catalysed by enolase 1/2/3: eno (COCOR_03326).
10. Phosphoenolpyruvate => Pyruvate. ATP + Pyruvate <=> ADP + Phosphoenolpyruvate (R00200, EC 2.7.1.40). Catalysed by pyruvate kinase: pyk1 (COCOR_04528), pyk (COCOR_06913).

Citrate cycle (TCA cycle, Krebs cycle) (module M00009, complete in this genome):
1. Acetyl-CoA + Oxaloacetate <=> Citrate. Citrate + CoA <=> Acetyl-CoA + H2O + Oxaloacetate (R00351, EC 2.3.3.1). Catalysed by citrate synthase: gltA (COCOR_04524), citZ1 (COCOR_05901), citZ (COCOR_07598).
2. Citrate => Isocitrate. Citrate <=> cis-Aconitate + H2O (R01325, EC 4.2.1.3). Catalysed by aconitate hydratase: acnA (COCOR_01253). Then: Isocitrate <=> cis-Aconitate + H2O (R01900, EC 4.2.1.3). Catalysed by aconitate hydratase: acnA. Alternatively: Citrate <=> Isocitrate (R01324, EC 4.2.1.3). Catalysed by aconitate hydratase: acnA.
3. Isocitrate => 2-Oxoglutarate. Isocitrate + NADP+ <=> Oxalosuccinate + NADPH + H+ (R01899, EC 1.1.1.42). Catalysed by isocitrate dehydrogenase: icd (COCOR_04503). Then: Oxalosuccinate <=> 2-Oxoglutarate + CO2 (R00268, EC 1.1.1.42). Catalysed by isocitrate dehydrogenase: icd. Alternatively: Isocitrate + NADP+ <=> 2-Oxoglutarate + CO2 + NADPH + H+ (R00267, EC 1.1.1.42). Catalysed by isocitrate dehydrogenase: icd. Alternatively: Isocitrate + NAD+ <=> 2-Oxoglutarate + CO2 + NADH + H+ (R00709, EC 1.1.1.41). Catalysed by isocitrate dehydrogenase (NAD+): leuB2 (COCOR_06955).
4. 2-Oxoglutarate + Enzyme N6-(lipoyl)lysine => [Dihydrolipoyllysine-residue succinyltransferase] S-succinyldihydrolipoyllysine. 2-Oxoglutarate + Thiamin diphosphate <=> 3-Carboxy-1-hydroxypropyl-ThPP + CO2 (R00621, EC 1.2.4.2). Catalysed by 2-oxoglutarate dehydrogenase E1 component: sucA (COCOR_06569). Then: 3-Carboxy-1-hydroxypropyl-ThPP + Enzyme N6-(lipoyl)lysine <=> [Dihydrolipoyllysine-residue succinyltransferase] S-succinyldihydrolipoyllysine + Thiamin diphosphate (R03316, EC 1.2.4.2). Catalysed by 2-oxoglutarate dehydrogenase E1 component: sucA. Alternatively: 2-Oxoglutarate + Enzyme N6-(lipoyl)lysine <=> [Dihydrolipoyllysine-residue succinyltransferase] S-succinyldihydrolipoyllysine + CO2 (R01700, EC 1.2.4.2). Catalysed by 2-oxoglutarate dehydrogenase E1 component: sucA.
5. [Dihydrolipoyllysine-residue succinyltransferase] S-succinyldihydrolipoyllysine => Succinyl-CoA + Enzyme N6-(dihydrolipoyl)lysine. Succinyl-CoA + Enzyme N6-(dihydrolipoyl)lysine <=> CoA + [Dihydrolipoyllysine-residue succinyltransferase] S-succinyldihydrolipoyllysine (R02570, EC 2.3.1.61). Catalysed by 2-oxoglutarate dehydrogenase E2 component (dihydrolipoamide succinyltransferase): sucB (COCOR_06570).
6. Enzyme N6-(dihydrolipoyl)lysine => Enzyme N6-(lipoyl)lysine. Enzyme N6-(dihydrolipoyl)lysine + NAD+ <=> Enzyme N6-(lipoyl)lysine + NADH + H+ (R07618, EC 1.8.1.4). Catalysed by dihydrolipoyl dehydrogenase: lpdA (COCOR_03717).
7. Succinyl-CoA <=> Succinate. ATP + Succinate + CoA <=> ADP + Orthophosphate + Succinyl-CoA (R00405, EC 6.2.1.5). Catalysed by succinyl-CoA synthetase alpha subunit: sucD (COCOR_04498); succinyl-CoA synthetase beta subunit: sucC (COCOR_04499).
8. Succinate <=> Fumarate. Quinone + Succinate <=> Hydroquinone + Fumarate (R02164, EC 1.3.5.1). Catalysed by succinate dehydrogenase flavoprotein subunit: sdhA (COCOR_04501); succinate dehydrogenase iron-sulfur subunit: sdhB (COCOR_04500); succinate dehydrogenase cytochrome b subunit: sdhC (COCOR_01013).
9. Fumarate <=> (S)-Malate. (S)-Malate <=> Fumarate + H2O (R01082, EC 4.2.1.2). Catalysed by fumarate hydratase, class I: fumB (COCOR_02760); fumarate hydratase, class II: fumC (COCOR_07028).
10. (S)-Malate <=> Oxaloacetate. (S)-Malate + NAD+ <=> Oxaloacetate + NADH + H+ (R00342, EC 1.1.1.37). Catalysed by malate dehydrogenase: mdh (COCOR_04502).

Glyoxylate cycle (module M00012, complete in this genome):
1. Acetyl-CoA + Oxaloacetate <=> Citrate. Reaction R00351 (gltA, citZ1, citZ), as in step 1 of module M00009.
2. Citrate => cis-Aconitate. Reaction R01325 (acnA), as in step 2 of module M00009.
3. cis-Aconitate => Isocitrate. Reaction R01900 (acnA), as in step 2 of module M00009.
4. Isocitrate => Glyoxylate. Isocitrate <=> Succinate + Glyoxylate (R00479, EC 4.1.3.1). Catalysed by isocitrate/methylisocitrate lyase: aceA (COCOR_07035).
5. Acetyl-CoA + Glyoxylate <=> (S)-Malate. (S)-Malate + CoA <=> Acetyl-CoA + H2O + Glyoxylate (R00472, EC 2.3.3.9). Catalysed by malate synthase: aceB (COCOR_07034).
6. (S)-Malate <=> Oxaloacetate. Reaction R00342 (mdh), as in step 10 of module M00009.

Glycine cleavage system (module M00621, complete in this genome):
1. Glycine + Lipoylprotein <=> [Protein]-S8-aminomethyldihydrolipoyllysine + CO2 (R03425, EC 1.4.4.2). Catalysed by glycine cleavage system P protein (glycine dehydrogenase): gcvP (COCOR_05001).
2. [Protein]-S8-aminomethyldihydrolipoyllysine + Tetrahydrofolate <=> Dihydrolipoylprotein + 5,10-Methylenetetrahydrofolate + Ammonia (R04125, EC 2.1.2.10). Catalysed by glycine cleavage system T protein (aminomethyltransferase): gcvT (COCOR_05003).
3. Dihydrolipoylprotein => Lipoylprotein. Dihydrolipoylprotein + NAD+ <=> Lipoylprotein + NADH + H+ (R03815, EC 1.8.1.4). Catalysed by dihydrolipoyl dehydrogenase: lpdA.
4. From the substrate of step 2: Glycine + Tetrahydrofolate => Ammonia + 5,10-Methylenetetrahydrofolate. Glycine + Tetrahydrofolate + NAD+ <=> 5,10-Methylenetetrahydrofolate + Ammonia + CO2 + NADH + H+ (R01221, EC 1.4.1.27). Catalysed by glycine cleavage system P protein (glycine dehydrogenase): gcvP; dihydrolipoyl dehydrogenase: lpdA; glycine cleavage system T protein (aminomethyltransferase): gcvT; glycine cleavage system H protein: gcvH (COCOR_05002).

Serine biosynthesis, glycerate-3P => serine (module M00020, complete in this genome):
1. 3-Phospho-D-glycerate => 3-Phosphonooxypyruvate. 3-Phospho-D-glycerate + NAD+ <=> 3-Phosphonooxypyruvate + NADH + H+ (R01513, EC 1.1.1.95). Catalysed by D-3-phosphoglycerate dehydrogenase / 2-oxoglutarate reductase: serA (COCOR_06971).
2. 3-Phosphonooxypyruvate => O-Phospho-L-serine. O-Phospho-L-serine + 2-Oxoglutarate <=> 3-Phosphonooxypyruvate + L-Glutamate (R04173, EC 2.6.1.52). Catalysed by phosphoserine aminotransferase: serC (COCOR_03302).
3. O-Phospho-L-serine => L-Serine. O-Phospho-L-serine + H2O <=> L-Serine + Orthophosphate (R00582, EC 3.1.3.3). Catalysed by phosphoserine phosphatase: serB (COCOR_01028).

Cysteine biosynthesis, serine => cysteine (module M00021, complete in this genome):
1. L-Serine => O-Acetyl-L-serine. L-Serine + Acetyl-CoA <=> O-Acetyl-L-serine + CoA (R00586, EC 2.3.1.30). Catalysed by serine O-acetyltransferase: srpH (COCOR_01589), cysE (COCOR_03005), nifP (COCOR_06306), cysE1 (COCOR_08056).
2. O-Acetyl-L-serine + Hydrogen sulfide => L-Cysteine. O-Acetyl-L-serine + Hydrogen sulfide <=> L-Cysteine + Acetate (R00897, EC 2.5.1.47). Catalysed by cysteine synthase: cysK1 (COCOR_00928), cysK (COCOR_01588), cbs (COCOR_02773).

Photorespiration (module M00532, partly present):
1. D-Ribulose 1,5-bisphosphate => 2-Phosphoglycolate + 3-Phospho-D-glycerate. Reaction R03140. No gene is listed for this step.
2. 2-Phosphoglycolate => Glycolate. Reaction R01334. No gene is listed for this step.
3. Glycolate + Oxygen => Glyoxylate + Hydrogen peroxide. Reaction R00475. No gene is listed for this step.
4. Hydrogen peroxide => Oxygen. 2 Hydrogen peroxide <=> Oxygen + 2 H2O (R00009, EC 1.11.1.6). Catalysed by catalase: katE (COCOR_01058), katB (COCOR_03524), katA (COCOR_06739).
5. From the product of step 3: Glyoxylate + L-Glutamate => 2-Oxoglutarate + Glycine. Glycine + 2-Oxoglutarate <=> Glyoxylate + L-Glutamate (R00372, EC 2.6.1.44). Catalysed by alanine-glyoxylate transaminase / serine-glyoxylate transaminase / serine-pyruvate transaminase: COCOR_07788.
* Alternative to step 5: Glyoxylate => Glycine. L-Alanine + Glyoxylate <=> Pyruvate + Glycine (R00369, EC 2.6.1.44). Catalysed by alanine-glyoxylate transaminase / serine-glyoxylate transaminase / serine-pyruvate transaminase: COCOR_07788.
6. Glycine => L-Serine. 5,10-Methylenetetrahydrofolate + Glycine + H2O <=> Tetrahydrofolate + L-Serine (R00945, EC 2.1.2.1). Catalysed by glycine hydroxymethyltransferase: glyA (COCOR_02630).
7. L-Serine + Glyoxylate <=> Hydroxypyruvate + Glycine (R00588, EC 2.6.1.45). Catalysed by alanine-glyoxylate transaminase / serine-glyoxylate transaminase / serine-pyruvate transaminase: COCOR_07788.
8. Hydroxypyruvate => D-Glycerate. Reaction R01388 or R01392. No gene is listed for this step.
9. D-Glycerate => 3-Phospho-D-glycerate. Reaction R01514. No gene is listed for this step.
10. From the product of step 7: Glycine => Ammonia. Reaction R01221 (gcvP, lpdA, gcvT, gcvH), as in step 4 of module M00621.

Further reactions:
* Acetyl-CoA => Malonyl-CoA. ATP + Acetyl-CoA + HCO3- <=> ADP + Orthophosphate + Malonyl-CoA (R00742, EC 6.4.1.2). Catalysed by acetyl-CoA carboxylase, biotin carboxylase subunit: pccA (COCOR_01072), accC (COCOR_06086), accC2 (COCOR_06267); acetyl-CoA carboxylase carboxyl transferase subunit alpha: accA (COCOR_03903); acetyl-CoA carboxylase carboxyl transferase subunit beta: accD (COCOR_05333); acetyl-CoA carboxylase biotin carboxyl carrier protein: COCOR_06085, accB1 (COCOR_06268).
* 3-Hydroxypropionyl-CoA => Propenoyl-CoA. 3-Hydroxypropionyl-CoA <=> Propenoyl-CoA + H2O (R03045, EC 4.2.1.17). Catalysed by 3-hydroxyacyl-CoA dehydrogenase / enoyl-CoA hydratase / 3-hydroxybutyryl-CoA epimerase: fadJ1 (COCOR_02168), fadJ (COCOR_02198).
* Propenoyl-CoA => Propanoyl-CoA. Propanoyl-CoA + NADP+ <=> Propenoyl-CoA + NADPH + H+ (R00919, EC 1.3.1.84). Catalysed by acryloyl-coenzyme A reductase: adhP (COCOR_03605).
* Propanoyl-CoA => (S)-Methylmalonyl-CoA. ATP + Propanoyl-CoA + HCO3- <=> ADP + Orthophosphate + (S)-Methylmalonyl-CoA (R01859, EC 6.4.1.3). Catalysed by propionyl-CoA carboxylase beta subunit: pccB (COCOR_01074).
* (R)-Methylmalonyl-CoA <=> Succinyl-CoA (R00833, EC 5.4.99.2). Catalysed by methylmalonyl-CoA mutase: mutA (COCOR_06683), mutB (COCOR_06684).
* Crotonoyl-CoA <=> (S)-3-Hydroxybutanoyl-CoA. (S)-3-Hydroxybutanoyl-CoA <=> Crotonoyl-CoA + H2O (R03026, EC 4.2.1.150, 4.2.1.17). Catalysed by short-chain-enoyl-CoA hydratase: crt4 (COCOR_04186); 3-hydroxyacyl-CoA dehydrogenase / enoyl-CoA hydratase / 3-hydroxybutyryl-CoA epimerase: fadJ1, fadJ.
* (S)-3-Hydroxybutanoyl-CoA <=> Acetoacetyl-CoA. (S)-3-Hydroxybutanoyl-CoA + NAD+ <=> Acetoacetyl-CoA + NADH + H+ (R01975, EC 1.1.1.35). Catalysed by 3-hydroxyacyl-CoA dehydrogenase / enoyl-CoA hydratase / 3-hydroxybutyryl-CoA epimerase: fadJ1, fadJ; 3-hydroxyacyl-CoA dehydrogenase: fadN (COCOR_02362).
* Acetoacetyl-CoA <=> Acetyl-CoA. 2 Acetyl-CoA <=> CoA + Acetoacetyl-CoA (R00238, EC 2.3.1.9). Catalysed by acetyl-CoA C-acetyltransferase: fadA (COCOR_01714), fadA1 (COCOR_02169), pcaF (COCOR_04192), COCOR_06717.
* Pyruvate => Phosphoenolpyruvate. ATP + Pyruvate + H2O <=> AMP + Phosphoenolpyruvate + Orthophosphate (R00199, EC 2.7.9.2). Catalysed by pyruvate, water dikinase: ppsA (COCOR_06732).
* Phosphoenolpyruvate => Oxaloacetate. Orthophosphate + Oxaloacetate <=> H2O + Phosphoenolpyruvate + CO2 (R00345, EC 4.1.1.31). Catalysed by phosphoenolpyruvate carboxylase: ppc (COCOR_04769).
* D-Erythrose 4-phosphate + Glycerone phosphate => Sedoheptulose 1,7-bisphosphate. Sedoheptulose 1,7-bisphosphate <=> Glycerone phosphate + D-Erythrose 4-phosphate (R01829, EC 4.1.2.13). Catalysed by fructose-bisphosphate aldolase, class I: COCOR_01449; fructose-bisphosphate aldolase, class I: fba2.
* Acetate <=> Acetyl phosphate. ATP + Acetate <=> ADP + Acetyl phosphate (R00315, EC 2.7.2.1). Catalysed by acetate kinase: ackA (COCOR_05153).
* Acetate => Acetyl-CoA. ATP + Acetate + CoA <=> AMP + Diphosphate + Acetyl-CoA (R00235, EC 6.2.1.1). Catalysed by acetyl-CoA synthetase: ytcI (COCOR_00905), acsA (COCOR_05520), acsA1 (COCOR_06380).
* Formate + Tetrahydrofolate => 10-Formyltetrahydrofolate. Tetrahydrofolate + Formate + ATP <=> ADP + Orthophosphate + 10-Formyltetrahydrofolate (R00943, EC 6.3.4.3). Catalysed by formate--tetrahydrofolate ligase: fhs (COCOR_07856).
* 10-Formyltetrahydrofolate => 5,10-Methenyltetrahydrofolate. 5,10-Methenyltetrahydrofolate + H2O <=> 10-Formyltetrahydrofolate + H+ (R01655, EC 3.5.4.9). Catalysed by methylenetetrahydrofolate dehydrogenase (NADP+) / methenyltetrahydrofolate cyclohydrolase: folD (COCOR_05017).
* 5,10-Methenyltetrahydrofolate => 5,10-Methylenetetrahydrofolate. 5,10-Methylenetetrahydrofolate + NADP+ <=> 5,10-Methenyltetrahydrofolate + NADPH (R01220, EC 1.5.1.5). Catalysed by methylenetetrahydrofolate dehydrogenase (NADP+) / methenyltetrahydrofolate cyclohydrolase: folD.
* 5,10-Methylenetetrahydrofolate => 5-Methyltetrahydrofolate. 5-Methyltetrahydrofolate + NAD+ <=> 5,10-Methylenetetrahydrofolate + NADH + H+ (R07168, EC 1.5.1.54). Catalysed by methylenetetrahydrofolate reductase (NADH): metF (COCOR_05004).
* Propanoyl-CoA => Propenoyl-CoA. Electron-transferring flavoprotein + Propanoyl-CoA <=> Reduced electron-transferring flavoprotein + Propenoyl-CoA (R04432, EC 1.3.8.1). Catalysed by butyryl-CoA dehydrogenase: yngJ2 (COCOR_04188).
* Propanoyl-CoA => Propenoyl-CoA. Propanoyl-CoA + Oxygen <=> Propenoyl-CoA + Hydrogen peroxide (R12356, EC 1.3.3.6). Catalysed by acyl-CoA oxidase: mmgC3 (COCOR_07019).
* 3-Oxopropanoate => Acetyl-CoA. 3-Oxopropanoate + CoA + NAD+ <=> Acetyl-CoA + CO2 + NADH + H+ (R00705, EC 1.2.1.18, 1.2.1.27). Catalysed by malonate-semialdehyde dehydrogenase (acetylating) / methylmalonate-semialdehyde dehydrogenase: mmsA (COCOR_00098).
* 3-Oxopropanoate => Acetyl-CoA. 3-Oxopropanoate + CoA + NADP+ <=> Acetyl-CoA + CO2 + NADPH + H+ (R00706, EC 1.2.1.18). Catalysed by malonate-semialdehyde dehydrogenase (acetylating) / methylmalonate-semialdehyde dehydrogenase: mmsA.
* D-Ribose 5-phosphate <=> 5-Phospho-alpha-D-ribose 1-diphosphate. ATP + D-Ribose 5-phosphate <=> AMP + 5-Phospho-alpha-D-ribose 1-diphosphate (R01049, EC 2.7.6.1). Catalysed by ribose-phosphate pyrophosphokinase: prs1 (COCOR_00249), prs (COCOR_02414).
* 2-Oxoglutarate <=> L-Glutamate. L-Glutamate + NADP+ + H2O <=> 2-Oxoglutarate + Ammonia + NADPH + H+ (R00248, EC 1.4.1.3). Catalysed by glutamate dehydrogenase (NAD(P)+): gdhA1 (COCOR_03572), gdhA (COCOR_06398).
* (Z)-But-2-ene-1,2,3-tricarboxylate <=> (2S,3R)-3-Hydroxybutane-1,2,3-tricarboxylate. (2S,3R)-3-Hydroxybutane-1,2,3-tricarboxylate <=> (Z)-But-2-ene-1,2,3-tricarboxylate + H2O (R04425, EC 4.2.1.99). Catalysed by aconitate hydratase A / 2-methylisocitrate dehydratase: acnA.
* Pyruvate => Acetyl-CoA. Pyruvate + CoA + NAD+ <=> Acetyl-CoA + CO2 + NADH + H+ (R00209, EC 1.2.1.104). Catalysed by pyruvate dehydrogenase E1 component subunit alpha: pdhA (COCOR_05378); pyruvate dehydrogenase E1 component subunit beta: pdhB (COCOR_05377); dihydrolipoyl dehydrogenase: lpdA; pyruvate dehydrogenase E2 component (dihydrolipoyllysine-residue acetyltransferase): pdhC1 (COCOR_03727), pdhC (COCOR_05376).
* Succinate semialdehyde <=> 4-Hydroxybutanoic acid. 4-Hydroxybutanoic acid + NAD+ <=> Succinate semialdehyde + NADH + H+ (R01644, EC 1.1.1.61). Catalysed by 4-hydroxybutyrate dehydrogenase: dhaT (COCOR_06119).
* Butanoyl-CoA => Crotonoyl-CoA. Butanoyl-CoA + FAD <=> FADH2 + Crotonoyl-CoA (R01175, EC 1.3.3.6, 1.3.8.1). Catalysed by acyl-CoA oxidase: mmgC3; butyryl-CoA dehydrogenase: yngJ2.
* (S)-3-Hydroxybutanoyl-CoA <=> Acetoacetyl-CoA. (S)-3-Hydroxybutanoyl-CoA + NADP+ <=> Acetoacetyl-CoA + NADPH + H+ (R01976, EC 1.1.1.157). Catalysed by 3-hydroxybutyryl-CoA dehydrogenase: mmgB (COCOR_04185), hbd (COCOR_06806).
* D-Glyceraldehyde 3-phosphate => 3-Phospho-D-glycerate. D-Glyceraldehyde 3-phosphate + NADP+ + H2O <=> 3-Phospho-D-glycerate + NADPH + H+ (R01058, EC 1.2.1.9). Catalysed by glyceraldehyde-3-phosphate dehydrogenase (NADP+): gapN (COCOR_01407).
* 2-Oxoglutarate => Succinyl-CoA. 2-Oxoglutarate + CoA + NAD+ <=> Succinyl-CoA + CO2 + NADH + H+ (R08549, EC 1.2.1.105). Catalysed by 2-oxoglutarate dehydrogenase E1 component: sucA; dihydrolipoyl dehydrogenase: lpdA; 2-oxoglutarate dehydrogenase E2 component (dihydrolipoamide succinyltransferase): sucB.
* alpha-D-Glucose 6-phosphate <=> beta-D-Fructose 6-phosphate (R02740, EC 5.3.1.9). Catalysed by glucose-6-phosphate isomerase: pgi.
* L-Serine => Ammonia + Pyruvate. L-Serine <=> Pyruvate + Ammonia (R00220, EC 4.3.1.17, 4.3.1.19). Catalysed by L-serine dehydratase: sdaA (COCOR_06650); threonine dehydratase: ilvA (COCOR_06399).
* Formate => CO2. Formate + NAD+ <=> H+ + CO2 + NADH (R00519, EC 1.17.1.9). Catalysed by formate dehydrogenase major subunit: fdhA1 (COCOR_08024), fdhA2 (COCOR_08025); formate dehydrogenase iron-sulfur subunit: fdnH (COCOR_08026).
* D-Gluconic acid => 6-Phospho-D-gluconate. ATP + D-Gluconic acid <=> ADP + 6-Phospho-D-gluconate (R01737, EC 2.7.1.12). Catalysed by gluconokinase: idnK (COCOR_00530).
* Formaldehyde => Formate. S-Formylglutathione + H2O <=> Formate + Glutathione (R00527, EC 3.1.2.12). Catalysed by S-formylglutathione hydrolase: fghA (COCOR_03876).
* Formaldehyde => Formate. Formaldehyde + NAD+ + H2O <=> Formate + NADH + H+ (R00604, EC 1.2.1.46). Catalysed by glutathione-independent formaldehyde dehydrogenase: fdhA (COCOR_03199), COCOR_05190.
* Formaldehyde => Formate. S-(Hydroxymethyl)glutathione + NAD+ <=> S-Formylglutathione + NADH + H+ (R06983, EC 1.1.1.284). Catalysed by S-(hydroxymethyl)glutathione dehydrogenase / alcohol dehydrogenase: adh1 (COCOR_03877).

Other genes on the map:
* gcd (COCOR_00051): putative glucose 1-dehydrogenase [K22969; EC 1.1.1.47]

Modules complete in this genome:
* Serine biosynthesis, glycerate-3P => serine (M00020)
* Cysteine biosynthesis, serine => cysteine (M00021)
* Citrate cycle, first carbon oxidation, oxaloacetate => 2-oxoglutarate (M00010)
* Citrate cycle, second carbon oxidation, 2-oxoglutarate => oxaloacetate (M00011)
* Glyoxylate cycle (M00012)
* Glycolysis, core module involving three-carbon compounds (M00002)
* Pentose phosphate pathway (Pentose phosphate cycle) (M00004)
* PRPP biosynthesis, ribose-5P => PRPP (M00005)
* Pentose phosphate pathway, oxidative phase, glucose-6P => ribulose-5P (M00006)
* Glycolysis (Embden-Meyerhof pathway), glucose => pyruvate (M00001)
* Pentose phosphate pathway, non-oxidative phase, fructose-6P => ribose-5P (M00007)
* Citrate cycle (TCA cycle, Krebs cycle) (M00009)
* Glycine cleavage system (M00621)
* CAM (Crassulacean acid metabolism), dark (M00168)
* Pyruvate oxidation, pyruvate => acetyl-CoA (M00307)
